# Methane metabolism - Campylobacter coli 76339
KEGG pathway ccol00680
Organism: Campylobacter coli 76339 (Prokaryotes > Bacteria > Campylobacterota > Campylobacter)
Projected from a reference pathway through KEGG orthologs, so not all of it need apply to this organism.
Class: Metabolism > Energy metabolism

Methane is metabolized principally by methanotrophs and methanogens in the global carbon cycle. Methanotrophs consume methane as the only source of carbon, while methanogens produce methane as a metabolic byproduct. Methylotrophs, which are microorganisms that can obtain energy for growth by oxidizing one-carbon compounds, such as methanol and methane, are situated between methanotrophs and methanogens. Methanogens can obtain energy for growth by converting a limited number of substrates to methane under anaerobic conditions. Three types of methanogenic pathways are known: CO2 to methane, methanol to methane, and acetate to methane. Methanogens use 2-mercaptoethanesulfonate (CoM; coenzyme M) as the terminal methyl carrier in methanogenesis and have four enzymes for CoM biosynthesis. Coenzyme B-Coenzyme M heterodisulfide reductase (Hdr), requiring for the final reaction steps of methanogenic pathway, is divided into two types: cytoplasmic HdrABC in most methanogens and membrane-bound HdrED in Methanosarcina species. In methanotrophs and methyltrophs methane is oxidized to form formaldehyde, which is at the diverging point for further oxidation to CO2 for energy source and assimilation for biosynthesis. There are three pathways that convert formaldehyde to C2 or C3 compounds: serine pathway, ribulose monophosphate pathway, and xylulose monophosphate pathway. The first two pathways are found in prokaryotes and the third is found in yeast. As a special case of methylotrophs, various amines can be used as carbon sources in trimethylamine metabolism.

## Serine biosynthesis, glycerate-3P => serine (module M00020, complete in this genome)
(1) 3-Phospho-D-glycerate => 3-Phosphonooxypyruvate. 3-Phospho-D-glycerate + NAD+ <=> 3-Phosphonooxypyruvate + NADH + H+ (R01513, EC 1.1.1.95). Catalysed by D-3-phosphoglycerate dehydrogenase / 2-oxoglutarate reductase: BN865_12060.
(2) 3-Phosphonooxypyruvate => O-Phospho-L-serine. O-Phospho-L-serine + 2-Oxoglutarate <=> 3-Phosphonooxypyruvate + L-Glutamate (R04173, EC 2.6.1.52). Catalysed by phosphoserine aminotransferase: BN865_00970c.
(3) O-Phospho-L-serine => L-Serine. O-Phospho-L-serine + H2O <=> L-Serine + Orthophosphate (R00582, EC 3.1.3.3). Catalysed by phosphoserine phosphatase: BN865_01420.

## Formaldehyde assimilation, xylulose monophosphate pathway (module M00344, partly present)
(1) Formaldehyde => Glycerone. Reaction R01440. No gene is listed for this step.
(2) Glycerone => Glycerone phosphate. Reaction R01011. No gene is listed for this step.
(3) Glycerone phosphate <=> D-Fructose 1,6-bisphosphate. D-Fructose 1,6-bisphosphate <=> Glycerone phosphate + D-Glyceraldehyde 3-phosphate (R01068, EC 4.1.2.13). Catalysed by fructose-bisphosphate aldolase, class II: BN865_08710.
(4) D-Fructose 1,6-bisphosphate => D-Fructose 6-phosphate. D-Fructose 1,6-bisphosphate + H2O <=> D-Fructose 6-phosphate + Orthophosphate (R00762, EC 3.1.3.11). Catalysed by fructose-1,6-bisphosphatase I: BN865_12830.

## Further reactions
- Glycine => L-Serine. 5,10-Methylenetetrahydrofolate + Glycine + H2O <=> Tetrahydrofolate + L-Serine (R00945, EC 2.1.2.1). Catalysed by glycine hydroxymethyltransferase: BN865_00230c.
- 2-Phospho-D-glycerate <=> Phosphoenolpyruvate. 2-Phospho-D-glycerate <=> Phosphoenolpyruvate + H2O (R00658, EC 4.2.1.11). Catalysed by enolase 1/2/3: BN865_03200c.
- Oxaloacetate => (S)-Malate. (S)-Malate + NAD+ <=> Oxaloacetate + NADH + H+ (R00342, EC 1.1.1.37). Catalysed by malate dehydrogenase: BN865_15550c.
- Acetate <=> Acetyl phosphate. ATP + Acetate <=> ADP + Acetyl phosphate (R00315, EC 2.7.2.1). Catalysed by acetate kinase: BN865_14190c.
- Acetyl phosphate <=> Acetyl-CoA. Acetyl-CoA + Orthophosphate <=> CoA + Acetyl phosphate (R00230, EC 2.3.1.8). Catalysed by phosphate acetyltransferase: BN865_14200c.
- Acetate <=> Acetyl-CoA. ATP + Acetate + CoA <=> AMP + Diphosphate + Acetyl-CoA (R00235, EC 6.2.1.1). Catalysed by acetyl-CoA synthetase: BN865_06120.
- (2R)-3-Sulfolactate => 3-Sulfopyruvate. (2R)-3-Sulfolactate + NAD+ <=> 3-Sulfopyruvate + NADH + H+ (R07136, EC 1.1.1.37). Catalysed by malate dehydrogenase: BN865_15550c.
- L-Serine => 5,10-Methylenetetrahydromethanopterin. L-Serine + 5,6,7,8-Tetrahydromethanopterin <=> 5,10-Methylenetetrahydromethanopterin + Glycine + H2O (R09099, EC 2.1.2.1). Catalysed by glycine hydroxymethyltransferase: BN865_00230c.
- 2-Phospho-D-glycerate <=> 3-Phospho-D-glycerate (R01518, EC 5.4.2.12). Catalysed by 2,3-bisphosphoglycerate-independent phosphoglycerate mutase: BN865_16390c.
- Formate => CO2. Formate + NAD+ <=> H+ + CO2 + NADH (R00519, EC 1.17.1.9). Catalysed by formate dehydrogenase major subunit: BN865_06310, BN865_06330; formate dehydrogenase iron-sulfur subunit: Formate dehydrogenase-O (BN865_06340); formate dehydrogenase subunit gamma: BN865_06350.
- Trimethylamine N-oxide => Trimethylamine. Trimethylamine + 2 Ferricytochrome c + H2O <=> Trimethylamine N-oxide + 2 Ferrocytochrome c + 2 H+ (R02560, EC 1.7.2.3). Catalysed by trimethylamine-N-oxide reductase (cytochrome c): BN865_04060.

## Modules complete in this genome
- Serine biosynthesis, glycerate-3P => serine (M00020)
